Glycerophospholipid metabolism in Saccharomyces cerevisiae S288C (part 1 of 7)
Subsystem of GECKO model of The Consensus Genome-Scale Metabolic Model of Yeast (SchubertP/DeleteriousGenes), a genome-scale metabolic model of Saccharomyces cerevisiae S288C. It holds 713 reactions and 32 genes.

1. glycerophosphodiester phosphodiesterase (glycerophosphocholine) (GPDDA1), EC 3.1.4.46
   H2O + sn-glycero-3-phosphocholine + 2.50788 Glycerophosphocholine phosphodiesterase GDE1 => choline + glycerol 3-phosphate + H+  (cytoplasm)
   Genes: GDE1 [YPL110C]
   Evidence: PMID 16141200
   KEGG R01030; MetaNetX MNXR100410

2. choline kinase (CHOLK), EC 2.7.1.32
   ATP + choline + 1.2519 Choline kinase => ADP + choline phosphate + H+  (cytoplasm)
   Genes: CKI1 [YLR133W]
   Evidence: PMID 10329685
   KEGG R01021; MetaNetX MNXR96702

3. choline phosphate cytididyltransferase (CHLPCTD), EC 2.7.7.15
   choline phosphate + CTP + H+ + 8.64606 Choline-phosphate cytidylyltransferase => CDP-choline + diphosphate  (cytoplasm)
   Genes: PCT1 [YGR202C]
   KEGG R01890; MetaNetX MNXR96686

4. acyl dhap reductase (16:0), ER membrane (r_2324), EC 1.1.1.101
   H+ + NADPH + acylglycerone phosphate (16:0) + 1.1892 NADPH-dependent 1-acyldihydroxyacetone phosphate reductase => NADP(+) + 1-acyl-sn-glycerol 3-phosphate (16:0)  (endoplasmic reticulum membrane)
   Genes: AYR1 [YIL124W]
   Evidence: PMID 22345606

5. acyl dhap reductase (16:1), ER membrane (r_2325), EC 1.1.1.101
   H+ + NADPH + acylglycerone phosphate (16:1) + 2.16807 NADPH-dependent 1-acyldihydroxyacetone phosphate reductase => NADP(+) + 1-acyl-sn-glycerol 3-phosphate (16:1)  (endoplasmic reticulum membrane)
   Genes: AYR1 [YIL124W]
   Evidence: PMID 22345606

6. acyl dhap reductase (18:0), ER membrane (r_2326), EC 1.1.1.101
   H+ + NADPH + acylglycerone phosphate (18:0) + 2.16807 NADPH-dependent 1-acyldihydroxyacetone phosphate reductase => NADP(+) + 1-acyl-sn-glycerol 3-phosphate (18:0)  (endoplasmic reticulum membrane)
   Genes: AYR1 [YIL124W]
   Evidence: PMID 22345606

7. acyl dhap reductase (18:1), ER membrane (r_2327), EC 1.1.1.101
   H+ + NADPH + acylglycerone phosphate (18:1) + 2.16807 NADPH-dependent 1-acyldihydroxyacetone phosphate reductase => NADP(+) + 1-acyl-sn-glycerol 3-phosphate (18:1)  (endoplasmic reticulum membrane)
   Genes: AYR1 [YIL124W]
   Evidence: PMID 22345606

8. acyl dhap reductase (16:0), lipid particle (r_2328), EC 1.1.1.101
   H+ [lipid particle] + acylglycerone phosphate (16:0) [lipid particle] + NADPH [lipid particle] + 1.1892 NADPH-dependent 1-acyldihydroxyacetone phosphate reductase [endoplasmic reticulum membrane] => 1-acyl-sn-glycerol 3-phosphate (16:0) [lipid particle] + NADP(+) [lipid particle]
   Genes: AYR1 [YIL124W]
   Evidence: PMID 22345606

9. acyl dhap reductase (16:1), lipid particle (r_2329), EC 1.1.1.101
   H+ [lipid particle] + acylglycerone phosphate (16:1) [lipid particle] + NADPH [lipid particle] + 2.16807 NADPH-dependent 1-acyldihydroxyacetone phosphate reductase [endoplasmic reticulum membrane] => 1-acyl-sn-glycerol 3-phosphate (16:1) [lipid particle] + NADP(+) [lipid particle]
   Genes: AYR1 [YIL124W]
   Evidence: PMID 22345606

10. acyl dhap reductase (18:0), lipid particle (r_2330), EC 1.1.1.101
   H+ [lipid particle] + acylglycerone phosphate (18:0) [lipid particle] + NADPH [lipid particle] + 2.16807 NADPH-dependent 1-acyldihydroxyacetone phosphate reductase [endoplasmic reticulum membrane] => 1-acyl-sn-glycerol 3-phosphate (18:0) [lipid particle] + NADP(+) [lipid particle]
   Genes: AYR1 [YIL124W]
   Evidence: PMID 22345606

11. acyl dhap reductase (18:1), lipid particle (r_2331), EC 1.1.1.101
   H+ [lipid particle] + acylglycerone phosphate (18:1) [lipid particle] + NADPH [lipid particle] + 2.16807 NADPH-dependent 1-acyldihydroxyacetone phosphate reductase [endoplasmic reticulum membrane] => 1-acyl-sn-glycerol 3-phosphate (18:1) [lipid particle] + NADP(+) [lipid particle]
   Genes: AYR1 [YIL124W]
   Evidence: PMID 22345606

12. PS decarboxylase (1-16:0, 2-16:1), mitochondrial membrane (r_2464), EC 4.1.1.65
   phosphatidyl-L-serine (1-16:0, 2-16:1) + 0.913848 Phosphatidylserine decarboxylase proenzyme 1, mitochondrial => CO2 + phosphatidylethanolamine (1-16:0, 2-16:1)  (mitochondrial membrane)
   Genes: PSD1 [YNL169C]
   Evidence: PMID 22345606

13. PS decarboxylase (1-16:1, 2-16:1), mitochondrial membrane (r_2465), EC 4.1.1.65
   phosphatidyl-L-serine (1-16:1, 2-16:1) + 0.913848 Phosphatidylserine decarboxylase proenzyme 1, mitochondrial => CO2 + phosphatidylethanolamine (1-16:1, 2-16:1)  (mitochondrial membrane)
   Genes: PSD1 [YNL169C]
   Evidence: PMID 22345606

14. PS decarboxylase (1-18:0, 2-16:1), mitochondrial membrane (r_2466), EC 4.1.1.65
   phosphatidyl-L-serine (1-18:0, 2-16:1) + 0.913848 Phosphatidylserine decarboxylase proenzyme 1, mitochondrial => CO2 + phosphatidylethanolamine (1-18:0, 2-16:1)  (mitochondrial membrane)
   Genes: PSD1 [YNL169C]
   Evidence: PMID 22345606

15. PS decarboxylase (1-18:1, 2-16:1), mitochondrial membrane (r_2467), EC 4.1.1.65
   phosphatidyl-L-serine (1-18:1, 2-16:1) + 0.913848 Phosphatidylserine decarboxylase proenzyme 1, mitochondrial => CO2 + phosphatidylethanolamine (1-18:1, 2-16:1)  (mitochondrial membrane)
   Genes: PSD1 [YNL169C]
   Evidence: PMID 22345606

16. PS decarboxylase (1-16:0, 2-18:1), mitochondrial membrane (r_2468), EC 4.1.1.65
   phosphatidyl-L-serine (1-16:0, 2-18:1) + 0.913848 Phosphatidylserine decarboxylase proenzyme 1, mitochondrial => CO2 + phosphatidylethanolamine (1-16:0, 2-18:1)  (mitochondrial membrane)
   Genes: PSD1 [YNL169C]
   Evidence: PMID 22345606

17. PS decarboxylase (1-16:1, 2-18:1), mitochondrial membrane (r_2469), EC 4.1.1.65
   phosphatidyl-L-serine (1-16:1, 2-18:1) + 0.913848 Phosphatidylserine decarboxylase proenzyme 1, mitochondrial => CO2 + phosphatidylethanolamine (1-16:1, 2-18:1)  (mitochondrial membrane)
   Genes: PSD1 [YNL169C]
   Evidence: PMID 22345606

18. PS decarboxylase (1-18:0, 2-18:1), mitochondrial membrane (r_2470), EC 4.1.1.65
   phosphatidyl-L-serine (1-18:0, 2-18:1) + 0.913848 Phosphatidylserine decarboxylase proenzyme 1, mitochondrial => CO2 + phosphatidylethanolamine (1-18:0, 2-18:1)  (mitochondrial membrane)
   Genes: PSD1 [YNL169C]
   Evidence: PMID 22345606

19. PS decarboxylase (1-18:1, 2-18:1), mitochondrial membrane (r_2471), EC 4.1.1.65
   phosphatidyl-L-serine (1-18:1, 2-18:1) + 0.913848 Phosphatidylserine decarboxylase proenzyme 1, mitochondrial => CO2 + phosphatidylethanolamine (1-18:1, 2-18:1)  (mitochondrial membrane)
   Genes: PSD1 [YNL169C]
   Evidence: PMID 22345606

20. PS decarboxylase (1-16:0, 2-16:1), Golgi membrane (r_2472), EC 4.1.1.65
   phosphatidyl-L-serine (1-16:0, 2-16:1) + 2.30943 Phosphatidylserine decarboxylase proenzyme 2 => CO2 + phosphatidylethanolamine (1-16:0, 2-16:1)  (Golgi membrane)
   Genes: PSD2 [YGR170W]
   Evidence: PMID 22345606

21. PS decarboxylase (1-16:1, 2-16:1), Golgi membrane (r_2473), EC 4.1.1.65
   phosphatidyl-L-serine (1-16:1, 2-16:1) + 2.30943 Phosphatidylserine decarboxylase proenzyme 2 => CO2 + phosphatidylethanolamine (1-16:1, 2-16:1)  (Golgi membrane)
   Genes: PSD2 [YGR170W]
   Evidence: PMID 22345606

22. PS decarboxylase (1-18:0, 2-16:1), Golgi membrane (r_2474), EC 4.1.1.65
   phosphatidyl-L-serine (1-18:0, 2-16:1) + 2.30943 Phosphatidylserine decarboxylase proenzyme 2 => CO2 + phosphatidylethanolamine (1-18:0, 2-16:1)  (Golgi membrane)
   Genes: PSD2 [YGR170W]
   Evidence: PMID 22345606

23. PS decarboxylase (1-18:1, 2-16:1), Golgi membrane (r_2475), EC 4.1.1.65
   phosphatidyl-L-serine (1-18:1, 2-16:1) + 2.30943 Phosphatidylserine decarboxylase proenzyme 2 => CO2 + phosphatidylethanolamine (1-18:1, 2-16:1)  (Golgi membrane)
   Genes: PSD2 [YGR170W]
   Evidence: PMID 22345606

24. PS decarboxylase (1-16:0, 2-18:1), Golgi membrane (r_2476), EC 4.1.1.65
   phosphatidyl-L-serine (1-16:0, 2-18:1) + 2.30943 Phosphatidylserine decarboxylase proenzyme 2 => CO2 + phosphatidylethanolamine (1-16:0, 2-18:1)  (Golgi membrane)
   Genes: PSD2 [YGR170W]
   Evidence: PMID 22345606

25. PS decarboxylase (1-16:1, 2-18:1), Golgi membrane (r_2477), EC 4.1.1.65
   phosphatidyl-L-serine (1-16:1, 2-18:1) + 2.30943 Phosphatidylserine decarboxylase proenzyme 2 => CO2 + phosphatidylethanolamine (1-16:1, 2-18:1)  (Golgi membrane)
   Genes: PSD2 [YGR170W]
   Evidence: PMID 22345606

26. PS decarboxylase (1-18:0, 2-18:1), Golgi membrane (r_2478), EC 4.1.1.65
   phosphatidyl-L-serine (1-18:0, 2-18:1) + 2.30943 Phosphatidylserine decarboxylase proenzyme 2 => CO2 + phosphatidylethanolamine (1-18:0, 2-18:1)  (Golgi membrane)
   Genes: PSD2 [YGR170W]
   Evidence: PMID 22345606

27. PS decarboxylase (1-18:1, 2-18:1), Golgi membrane (r_2479), EC 4.1.1.65
   phosphatidyl-L-serine (1-18:1, 2-18:1) + 2.30943 Phosphatidylserine decarboxylase proenzyme 2 => CO2 + phosphatidylethanolamine (1-18:1, 2-18:1)  (Golgi membrane)
   Genes: PSD2 [YGR170W]
   Evidence: PMID 22345606

28. PS decarboxylase (1-16:0, 2-16:1), vacuolar membrane (r_2480), EC 4.1.1.65
   phosphatidyl-L-serine (1-16:0, 2-16:1) [vacuolar membrane] + 2.30943 Phosphatidylserine decarboxylase proenzyme 2 [Golgi membrane] => CO2 [vacuolar membrane] + phosphatidylethanolamine (1-16:0, 2-16:1) [vacuolar membrane]
   Genes: PSD2 [YGR170W]
   Evidence: PMID 22345606

29. PS decarboxylase (1-16:1, 2-16:1), vacuolar membrane (r_2481), EC 4.1.1.65
   phosphatidyl-L-serine (1-16:1, 2-16:1) [vacuolar membrane] + 2.30943 Phosphatidylserine decarboxylase proenzyme 2 [Golgi membrane] => CO2 [vacuolar membrane] + phosphatidylethanolamine (1-16:1, 2-16:1) [vacuolar membrane]
   Genes: PSD2 [YGR170W]
   Evidence: PMID 22345606

30. PS decarboxylase (1-18:0, 2-16:1), vacuolar membrane (r_2482), EC 4.1.1.65
   phosphatidyl-L-serine (1-18:0, 2-16:1) [vacuolar membrane] + 2.30943 Phosphatidylserine decarboxylase proenzyme 2 [Golgi membrane] => CO2 [vacuolar membrane] + phosphatidylethanolamine (1-18:0, 2-16:1) [vacuolar membrane]
   Genes: PSD2 [YGR170W]
   Evidence: PMID 22345606

31. PS decarboxylase (1-18:1, 2-16:1), vacuolar membrane (r_2483), EC 4.1.1.65
   phosphatidyl-L-serine (1-18:1, 2-16:1) [vacuolar membrane] + 2.30943 Phosphatidylserine decarboxylase proenzyme 2 [Golgi membrane] => CO2 [vacuolar membrane] + phosphatidylethanolamine (1-18:1, 2-16:1) [vacuolar membrane]
   Genes: PSD2 [YGR170W]
   Evidence: PMID 22345606

32. PS decarboxylase (1-16:0, 2-18:1), vacuolar membrane (r_2484), EC 4.1.1.65
   phosphatidyl-L-serine (1-16:0, 2-18:1) [vacuolar membrane] + 2.30943 Phosphatidylserine decarboxylase proenzyme 2 [Golgi membrane] => CO2 [vacuolar membrane] + phosphatidylethanolamine (1-16:0, 2-18:1) [vacuolar membrane]
   Genes: PSD2 [YGR170W]
   Evidence: PMID 22345606

33. PS decarboxylase (1-16:1, 2-18:1), vacuolar membrane (r_2485), EC 4.1.1.65
   phosphatidyl-L-serine (1-16:1, 2-18:1) [vacuolar membrane] + 2.30943 Phosphatidylserine decarboxylase proenzyme 2 [Golgi membrane] => CO2 [vacuolar membrane] + phosphatidylethanolamine (1-16:1, 2-18:1) [vacuolar membrane]
   Genes: PSD2 [YGR170W]
   Evidence: PMID 22345606

34. PS decarboxylase (1-18:0, 2-18:1), vacuolar membrane (r_2486), EC 4.1.1.65
   phosphatidyl-L-serine (1-18:0, 2-18:1) [vacuolar membrane] + 2.30943 Phosphatidylserine decarboxylase proenzyme 2 [Golgi membrane] => CO2 [vacuolar membrane] + phosphatidylethanolamine (1-18:0, 2-18:1) [vacuolar membrane]
   Genes: PSD2 [YGR170W]
   Evidence: PMID 22345606

35. PS decarboxylase (1-18:1, 2-18:1), vacuolar membrane (r_2487), EC 4.1.1.65
   phosphatidyl-L-serine (1-18:1, 2-18:1) [vacuolar membrane] + 2.30943 Phosphatidylserine decarboxylase proenzyme 2 [Golgi membrane] => CO2 [vacuolar membrane] + phosphatidylethanolamine (1-18:1, 2-18:1) [vacuolar membrane]
   Genes: PSD2 [YGR170W]
   Evidence: PMID 22345606

36. ethanolaminephosphotransferase (1-16:0, 2-16:1), ER membrane (r_2520), EC 2.7.8.1, 2.7.8.2
   diglyceride (1-16:0, 2-16:1) + CDP-ethanolamine + 11.8572 Choline/ethanolaminephosphotransferase 1 => H+ + CMP + phosphatidylethanolamine (1-16:0, 2-16:1)  (endoplasmic reticulum membrane)
   Genes: EPT1 [YHR123W]
   Evidence: PMID 22345606

37. PE methyltransferase (1-16:0, 2-16:1), ER membrane (r_2488), EC 2.1.1.17, 2.1.1.71
   phosphatidylethanolamine (1-16:0, 2-16:1) + S-adenosyl-L-methionine + 9.78055 Phosphatidylethanolamine N-methyltransferase => H+ + S-adenosyl-L-homocysteine + phosphatidyl-N-methylethanolamine (1-16:0, 2-16:1)  (endoplasmic reticulum membrane)
   Genes: CHO2 [YGR157W]
   Evidence: PMID 22345606

38. phosphatidyl-N-methylethanolamine methyltransferase (1-16:0, 2-16:1), ER membrane (r_2496), EC 2.1.1.17, 2.1.1.71
   S-adenosyl-L-methionine + phosphatidyl-N-methylethanolamine (1-16:0, 2-16:1) + 0.78617 Phosphatidyl-N-methylethanolamine N-methyltransferase => H+ + S-adenosyl-L-homocysteine + phosphatidyl-N,N-dimethylethanolamine (1-16:0, 2-16:1)  (endoplasmic reticulum membrane)
   Genes: OPI3 [YJR073C]
   Evidence: PMID 22345606

39. phosphatidyl-N,N-dimethylethanolamine methyltransferase (1-16:0, 2-16:1), ER membrane (r_2504), EC 2.1.1.17, 2.1.1.71
   S-adenosyl-L-methionine + phosphatidyl-N,N-dimethylethanolamine (1-16:0, 2-16:1) + 0.78617 Phosphatidyl-N-methylethanolamine N-methyltransferase => H+ + S-adenosyl-L-homocysteine + phosphatidylcholine (1-16:0, 2-16:1)  (endoplasmic reticulum membrane)
   Genes: OPI3 [YJR073C]
   Evidence: PMID 22345606

40. PC phospholipase B (1-16:0, 2-16:1), ER membrane (r_3022), EC 3.1.1.5
   H2O + phosphatidylcholine (1-16:0, 2-16:1) + 6.50279 Lysophospholipase NTE1 => H+ + palmitoleate + 1-acylglycerophosphocholine (16:0)  (endoplasmic reticulum membrane)
   Genes: NTE1 [YML059C]
   Evidence: PMID 22345606

41. LPC phospholipase B (16:0), ER membrane (r_3030), EC 3.1.1.5
   H2O + 1-acylglycerophosphocholine (16:0) + 4.7956 Lysophospholipase NTE1 => H+ + palmitate + sn-glycero-3-phosphocholine  (endoplasmic reticulum membrane)
   Genes: NTE1 [YML059C]
   Evidence: PMID 22345606

42. ethanolaminephosphotransferase (1-16:1, 2-16:1), ER membrane (r_2521), EC 2.7.8.1, 2.7.8.2
   diglyceride (1-16:1, 2-16:1) + CDP-ethanolamine + 11.8572 Choline/ethanolaminephosphotransferase 1 => H+ + CMP + phosphatidylethanolamine (1-16:1, 2-16:1)  (endoplasmic reticulum membrane)
   Genes: EPT1 [YHR123W]
   Evidence: PMID 22345606

43. PE methyltransferase (1-16:1, 2-16:1), ER membrane (r_2489), EC 2.1.1.17, 2.1.1.71
   S-adenosyl-L-methionine + phosphatidylethanolamine (1-16:1, 2-16:1) + 9.78055 Phosphatidylethanolamine N-methyltransferase => H+ + S-adenosyl-L-homocysteine + phosphatidyl-N-methylethanolamine (1-16:1, 2-16:1)  (endoplasmic reticulum membrane)
   Genes: CHO2 [YGR157W]
   Evidence: PMID 22345606

44. phosphatidyl-N-methylethanolamine methyltransferase (1-16:1, 2-16:1), ER membrane (r_2497), EC 2.1.1.17, 2.1.1.71
   S-adenosyl-L-methionine + phosphatidyl-N-methylethanolamine (1-16:1, 2-16:1) + 0.78617 Phosphatidyl-N-methylethanolamine N-methyltransferase => H+ + S-adenosyl-L-homocysteine + phosphatidyl-N,N-dimethylethanolamine (1-16:1, 2-16:1)  (endoplasmic reticulum membrane)
   Genes: OPI3 [YJR073C]
   Evidence: PMID 22345606

45. phosphatidyl-N,N-dimethylethanolamine methyltransferase (1-16:1, 2-16:1), ER membrane (r_2505), EC 2.1.1.17, 2.1.1.71
   S-adenosyl-L-methionine + phosphatidyl-N,N-dimethylethanolamine (1-16:1, 2-16:1) + 0.78617 Phosphatidyl-N-methylethanolamine N-methyltransferase => H+ + S-adenosyl-L-homocysteine + phosphatidylcholine (1-16:1, 2-16:1)  (endoplasmic reticulum membrane)
   Genes: OPI3 [YJR073C]
   Evidence: PMID 22345606

46. PC phospholipase B (1-16:1, 2-16:1), ER membrane (r_3023), EC 3.1.1.5
   H2O + phosphatidylcholine (1-16:1, 2-16:1) + 6.50279 Lysophospholipase NTE1 => H+ + palmitoleate + 1-acylglycerophosphocholine (16:1)  (endoplasmic reticulum membrane)
   Genes: NTE1 [YML059C]
   Evidence: PMID 22345606

47. LPC phospholipase B (16:1), ER membrane (r_3031), EC 3.1.1.5
   H2O + 1-acylglycerophosphocholine (16:1) + 6.50279 Lysophospholipase NTE1 => H+ + palmitoleate + sn-glycero-3-phosphocholine  (endoplasmic reticulum membrane)
   Genes: NTE1 [YML059C]
   Evidence: PMID 22345606

48. ethanolaminephosphotransferase (1-18:0, 2-16:1), ER membrane (r_2522), EC 2.7.8.1, 2.7.8.2
   diglyceride (1-18:0, 2-16:1) + CDP-ethanolamine + 11.8572 Choline/ethanolaminephosphotransferase 1 => H+ + CMP + phosphatidylethanolamine (1-18:0, 2-16:1)  (endoplasmic reticulum membrane)
   Genes: EPT1 [YHR123W]
   Evidence: PMID 22345606

49. PE methyltransferase (1-18:0, 2-16:1), ER membrane (r_2490), EC 2.1.1.17, 2.1.1.71
   S-adenosyl-L-methionine + phosphatidylethanolamine (1-18:0, 2-16:1) + 9.78055 Phosphatidylethanolamine N-methyltransferase => H+ + S-adenosyl-L-homocysteine + phosphatidyl-N-methylethanolamine (1-18:0, 2-16:1)  (endoplasmic reticulum membrane)
   Genes: CHO2 [YGR157W]
   Evidence: PMID 22345606

50. phosphatidyl-N-methylethanolamine methyltransferase (1-18:0, 2-16:1), ER membrane (r_2498), EC 2.1.1.17, 2.1.1.71
   S-adenosyl-L-methionine + phosphatidyl-N-methylethanolamine (1-18:0, 2-16:1) + 0.78617 Phosphatidyl-N-methylethanolamine N-methyltransferase => H+ + S-adenosyl-L-homocysteine + phosphatidyl-N,N-dimethylethanolamine (1-18:0, 2-16:1)  (endoplasmic reticulum membrane)
   Genes: OPI3 [YJR073C]
   Evidence: PMID 22345606

51. phosphatidyl-N,N-dimethylethanolamine methyltransferase (1-18:0, 2-16:1), ER membrane (r_2506), EC 2.1.1.17, 2.1.1.71
   S-adenosyl-L-methionine + phosphatidyl-N,N-dimethylethanolamine (1-18:0, 2-16:1) + 0.78617 Phosphatidyl-N-methylethanolamine N-methyltransferase => H+ + S-adenosyl-L-homocysteine + phosphatidylcholine (1-18:0, 2-16:1)  (endoplasmic reticulum membrane)
   Genes: OPI3 [YJR073C]
   Evidence: PMID 22345606

52. PC phospholipase B (1-18:0, 2-16:1), ER membrane (r_3024), EC 3.1.1.5
   H2O + phosphatidylcholine (1-18:0, 2-16:1) + 6.50279 Lysophospholipase NTE1 => H+ + palmitoleate + 1-acylglycerophosphocholine (18:0)  (endoplasmic reticulum membrane)
   Genes: NTE1 [YML059C]
   Evidence: PMID 22345606

53. LPC phospholipase B (18:0), ER membrane (r_3032), EC 3.1.1.5
   H2O + 1-acylglycerophosphocholine (18:0) + 6.50279 Lysophospholipase NTE1 => H+ + stearate + sn-glycero-3-phosphocholine  (endoplasmic reticulum membrane)
   Genes: NTE1 [YML059C]
   Evidence: PMID 22345606

54. ethanolaminephosphotransferase (1-18:1, 2-16:1), ER membrane (r_2523), EC 2.7.8.1, 2.7.8.2
   diglyceride (1-18:1, 2-16:1) + CDP-ethanolamine + 11.8572 Choline/ethanolaminephosphotransferase 1 => H+ + CMP + phosphatidylethanolamine (1-18:1, 2-16:1)  (endoplasmic reticulum membrane)
   Genes: EPT1 [YHR123W]
   Evidence: PMID 22345606

55. PE methyltransferase (1-18:1, 2-16:1), ER membrane (r_2491), EC 2.1.1.17, 2.1.1.71
   S-adenosyl-L-methionine + phosphatidylethanolamine (1-18:1, 2-16:1) + 9.78055 Phosphatidylethanolamine N-methyltransferase => H+ + S-adenosyl-L-homocysteine + phosphatidyl-N-methylethanolamine (1-18:1, 2-16:1)  (endoplasmic reticulum membrane)
   Genes: CHO2 [YGR157W]
   Evidence: PMID 22345606

56. phosphatidyl-N-methylethanolamine methyltransferase (1-18:1, 2-16:1), ER membrane (r_2499), EC 2.1.1.17, 2.1.1.71
   S-adenosyl-L-methionine + phosphatidyl-N-methylethanolamine (1-18:1, 2-16:1) + 0.78617 Phosphatidyl-N-methylethanolamine N-methyltransferase => H+ + S-adenosyl-L-homocysteine + phosphatidyl-N,N-dimethylethanolamine (1-18:1, 2-16:1)  (endoplasmic reticulum membrane)
   Genes: OPI3 [YJR073C]
   Evidence: PMID 22345606

57. phosphatidyl-N,N-dimethylethanolamine methyltransferase (1-18:1, 2-16:1), ER membrane (r_2507), EC 2.1.1.17, 2.1.1.71
   S-adenosyl-L-methionine + phosphatidyl-N,N-dimethylethanolamine (1-18:1, 2-16:1) + 0.78617 Phosphatidyl-N-methylethanolamine N-methyltransferase => H+ + S-adenosyl-L-homocysteine + phosphatidylcholine (1-18:1, 2-16:1)  (endoplasmic reticulum membrane)
   Genes: OPI3 [YJR073C]
   Evidence: PMID 22345606

58. PC phospholipase B (1-18:1, 2-16:1), ER membrane (r_3025), EC 3.1.1.5
   H2O + phosphatidylcholine (1-18:1, 2-16:1) + 6.50279 Lysophospholipase NTE1 => H+ + palmitoleate + 1-acylglycerophosphocholine (18:1)  (endoplasmic reticulum membrane)
   Genes: NTE1 [YML059C]
   Evidence: PMID 22345606

59. LPC phospholipase B (18:1), ER membrane (r_3033), EC 3.1.1.5
   H2O + 1-acylglycerophosphocholine (18:1) + 4.7956 Lysophospholipase NTE1 => H+ + oleate + sn-glycero-3-phosphocholine  (endoplasmic reticulum membrane)
   Genes: NTE1 [YML059C]
   Evidence: PMID 22345606

60. ethanolaminephosphotransferase (1-16:0, 2-18:1), ER membrane (r_2524), EC 2.7.8.1, 2.7.8.2
   diglyceride (1-16:0, 2-18:1) + CDP-ethanolamine + 11.8572 Choline/ethanolaminephosphotransferase 1 => H+ + CMP + phosphatidylethanolamine (1-16:0, 2-18:1)  (endoplasmic reticulum membrane)
   Genes: EPT1 [YHR123W]
   Evidence: PMID 22345606

61. PE methyltransferase (1-16:0, 2-18:1), ER membrane (r_2492), EC 2.1.1.17, 2.1.1.71
   S-adenosyl-L-methionine + phosphatidylethanolamine (1-16:0, 2-18:1) + 9.78055 Phosphatidylethanolamine N-methyltransferase => H+ + S-adenosyl-L-homocysteine + phosphatidyl-N-methylethanolamine (1-16:0, 2-18:1)  (endoplasmic reticulum membrane)
   Genes: CHO2 [YGR157W]
   Evidence: PMID 22345606

62. phosphatidyl-N-methylethanolamine methyltransferase (1-16:0, 2-18:1), ER membrane (r_2500), EC 2.1.1.17, 2.1.1.71
   S-adenosyl-L-methionine + phosphatidyl-N-methylethanolamine (1-16:0, 2-18:1) + 0.78617 Phosphatidyl-N-methylethanolamine N-methyltransferase => H+ + S-adenosyl-L-homocysteine + phosphatidyl-N,N-dimethylethanolamine (1-16:0, 2-18:1)  (endoplasmic reticulum membrane)
   Genes: OPI3 [YJR073C]
   Evidence: PMID 22345606

63. phosphatidyl-N,N-dimethylethanolamine methyltransferase (1-16:0, 2-18:1), ER membrane (r_2508), EC 2.1.1.17, 2.1.1.71
   S-adenosyl-L-methionine + phosphatidyl-N,N-dimethylethanolamine (1-16:0, 2-18:1) + 0.78617 Phosphatidyl-N-methylethanolamine N-methyltransferase => H+ + S-adenosyl-L-homocysteine + phosphatidylcholine (1-16:0, 2-18:1)  (endoplasmic reticulum membrane)
   Genes: OPI3 [YJR073C]
   Evidence: PMID 22345606

64. PC phospholipase B (1-16:0, 2-18:1), ER membrane (r_3026), EC 3.1.1.5
   H2O + phosphatidylcholine (1-16:0, 2-18:1) + 6.50279 Lysophospholipase NTE1 => H+ + oleate + 1-acylglycerophosphocholine (16:0)  (endoplasmic reticulum membrane)
   Genes: NTE1 [YML059C]
   Evidence: PMID 22345606

65. ethanolaminephosphotransferase (1-16:1, 2-18:1), ER membrane (r_2525), EC 2.7.8.1, 2.7.8.2
   diglyceride (1-16:1, 2-18:1) + CDP-ethanolamine + 11.8572 Choline/ethanolaminephosphotransferase 1 => H+ + CMP + phosphatidylethanolamine (1-16:1, 2-18:1)  (endoplasmic reticulum membrane)
   Genes: EPT1 [YHR123W]
   Evidence: PMID 22345606

66. PE methyltransferase (1-16:1, 2-18:1), ER membrane (r_2493), EC 2.1.1.17, 2.1.1.71
   S-adenosyl-L-methionine + phosphatidylethanolamine (1-16:1, 2-18:1) + 9.78055 Phosphatidylethanolamine N-methyltransferase => H+ + S-adenosyl-L-homocysteine + phosphatidyl-N-methylethanolamine (1-16:1, 2-18:1)  (endoplasmic reticulum membrane)
   Genes: CHO2 [YGR157W]
   Evidence: PMID 22345606

67. phosphatidyl-N-methylethanolamine methyltransferase (1-16:1, 2-18:1), ER membrane (r_2501), EC 2.1.1.17, 2.1.1.71
   S-adenosyl-L-methionine + phosphatidyl-N-methylethanolamine (1-16:1, 2-18:1) + 0.78617 Phosphatidyl-N-methylethanolamine N-methyltransferase => H+ + S-adenosyl-L-homocysteine + phosphatidyl-N,N-dimethylethanolamine (1-16:1, 2-18:1)  (endoplasmic reticulum membrane)
   Genes: OPI3 [YJR073C]
   Evidence: PMID 22345606

68. phosphatidyl-N,N-dimethylethanolamine methyltransferase (1-16:1, 2-18:1), ER membrane (r_2509), EC 2.1.1.17, 2.1.1.71
   S-adenosyl-L-methionine + phosphatidyl-N,N-dimethylethanolamine (1-16:1, 2-18:1) + 0.78617 Phosphatidyl-N-methylethanolamine N-methyltransferase => H+ + S-adenosyl-L-homocysteine + phosphatidylcholine (1-16:1, 2-18:1)  (endoplasmic reticulum membrane)
   Genes: OPI3 [YJR073C]
   Evidence: PMID 22345606

69. PC phospholipase B (1-16:1, 2-18:1), ER membrane (r_3027), EC 3.1.1.5
   H2O + phosphatidylcholine (1-16:1, 2-18:1) + 6.50279 Lysophospholipase NTE1 => H+ + oleate + 1-acylglycerophosphocholine (16:1)  (endoplasmic reticulum membrane)
   Genes: NTE1 [YML059C]
   Evidence: PMID 22345606

70. ethanolaminephosphotransferase (1-18:0, 2-18:1), ER membrane (r_2526), EC 2.7.8.1, 2.7.8.2
   diglyceride (1-18:0, 2-18:1) + CDP-ethanolamine + 11.8572 Choline/ethanolaminephosphotransferase 1 => H+ + CMP + phosphatidylethanolamine (1-18:0, 2-18:1)  (endoplasmic reticulum membrane)
   Genes: EPT1 [YHR123W]
   Evidence: PMID 22345606

71. PE methyltransferase (1-18:0, 2-18:1), ER membrane (r_2494), EC 2.1.1.17, 2.1.1.71
   S-adenosyl-L-methionine + phosphatidylethanolamine (1-18:0, 2-18:1) + 9.78055 Phosphatidylethanolamine N-methyltransferase => H+ + S-adenosyl-L-homocysteine + phosphatidyl-N-methylethanolamine (1-18:0, 2-18:1)  (endoplasmic reticulum membrane)
   Genes: CHO2 [YGR157W]
   Evidence: PMID 22345606

72. phosphatidyl-N-methylethanolamine methyltransferase (1-18:0, 2-18:1), ER membrane (r_2502), EC 2.1.1.17, 2.1.1.71
   S-adenosyl-L-methionine + phosphatidyl-N-methylethanolamine (1-18:0, 2-18:1) + 0.78617 Phosphatidyl-N-methylethanolamine N-methyltransferase => H+ + S-adenosyl-L-homocysteine + phosphatidyl-N,N-dimethylethanolamine (1-18:0, 2-18:1)  (endoplasmic reticulum membrane)
   Genes: OPI3 [YJR073C]
   Evidence: PMID 22345606

73. phosphatidyl-N,N-dimethylethanolamine methyltransferase (1-18:0, 2-18:1), ER membrane (r_2510), EC 2.1.1.17, 2.1.1.71
   S-adenosyl-L-methionine + phosphatidyl-N,N-dimethylethanolamine (1-18:0, 2-18:1) + 0.78617 Phosphatidyl-N-methylethanolamine N-methyltransferase => H+ + S-adenosyl-L-homocysteine + phosphatidylcholine (1-18:0, 2-18:1)  (endoplasmic reticulum membrane)
   Genes: OPI3 [YJR073C]
   Evidence: PMID 22345606

74. PC phospholipase B (1-18:0, 2-18:1), ER membrane (r_3028), EC 3.1.1.5
   H2O + phosphatidylcholine (1-18:0, 2-18:1) + 6.50279 Lysophospholipase NTE1 => H+ + oleate + 1-acylglycerophosphocholine (18:0)  (endoplasmic reticulum membrane)
   Genes: NTE1 [YML059C]
   Evidence: PMID 22345606

75. ethanolaminephosphotransferase (1-18:1, 2-18:1), ER membrane (r_2527), EC 2.7.8.1, 2.7.8.2
   diglyceride (1-18:1, 2-18:1) + CDP-ethanolamine + 11.8572 Choline/ethanolaminephosphotransferase 1 => H+ + CMP + phosphatidylethanolamine (1-18:1, 2-18:1)  (endoplasmic reticulum membrane)
   Genes: EPT1 [YHR123W]
   Evidence: PMID 22345606

76. PE methyltransferase (1-18:1, 2-18:1), ER membrane (r_2495), EC 2.1.1.17, 2.1.1.71
   S-adenosyl-L-methionine + phosphatidylethanolamine (1-18:1, 2-18:1) + 9.78055 Phosphatidylethanolamine N-methyltransferase => H+ + S-adenosyl-L-homocysteine + phosphatidyl-N-methylethanolamine (1-18:1, 2-18:1)  (endoplasmic reticulum membrane)
   Genes: CHO2 [YGR157W]
   Evidence: PMID 22345606

77. phosphatidyl-N-methylethanolamine methyltransferase (1-18:1, 2-18:1), ER membrane (r_2503), EC 2.1.1.17, 2.1.1.71
   S-adenosyl-L-methionine + phosphatidyl-N-methylethanolamine (1-18:1, 2-18:1) + 0.78617 Phosphatidyl-N-methylethanolamine N-methyltransferase => H+ + S-adenosyl-L-homocysteine + phosphatidyl-N,N-dimethylethanolamine (1-18:1, 2-18:1)  (endoplasmic reticulum membrane)
   Genes: OPI3 [YJR073C]
   Evidence: PMID 22345606

78. phosphatidyl-N,N-dimethylethanolamine methyltransferase (1-18:1, 2-18:1), ER membrane (r_2511), EC 2.1.1.17, 2.1.1.71
   S-adenosyl-L-methionine + phosphatidyl-N,N-dimethylethanolamine (1-18:1, 2-18:1) + 0.78617 Phosphatidyl-N-methylethanolamine N-methyltransferase => H+ + S-adenosyl-L-homocysteine + phosphatidylcholine (1-18:1, 2-18:1)  (endoplasmic reticulum membrane)
   Genes: OPI3 [YJR073C]
   Evidence: PMID 22345606

79. PC phospholipase B (1-18:1, 2-18:1), ER membrane (r_3029), EC 3.1.1.5
   H2O + phosphatidylcholine (1-18:1, 2-18:1) + 6.50279 Lysophospholipase NTE1 => H+ + oleate + 1-acylglycerophosphocholine (18:1)  (endoplasmic reticulum membrane)
   Genes: NTE1 [YML059C]
   Evidence: PMID 22345606

80. PC phospholipase B (1-16:0, 2-16:1), cell envelope (r_3034), EC 3.1.1.5
   phosphatidylcholine (1-16:0, 2-16:1) + H2O + 0.850937 Lysophospholipase 1 => H+ + 1-acylglycerophosphocholine (16:0) + palmitoleate  (cell envelope)
   Genes: PLB1 [YMR008C]
   Evidence: PMID 22345606

81. LPC phospholipase B (16:0), cell envelope (r_3042), EC 3.1.1.5
   H2O + 1-acylglycerophosphocholine (16:0) + 1.07418 Lysophospholipase 1 => H+ + sn-glycero-3-phosphocholine + palmitate  (cell envelope)
   Genes: PLB1 [YMR008C]
   Evidence: PMID 22345606

82. PC phospholipase B (1-16:1, 2-16:1), cell envelope (r_3035), EC 3.1.1.5
   H2O + phosphatidylcholine (1-16:1, 2-16:1) + 0.850937 Lysophospholipase 1 => H+ + palmitoleate + 1-acylglycerophosphocholine (16:1)  (cell envelope)
   Genes: PLB1 [YMR008C]
   Evidence: PMID 22345606

83. LPC phospholipase B (16:1), cell envelope (r_3043), EC 3.1.1.5
   H2O + 1-acylglycerophosphocholine (16:1) + 0.850937 Lysophospholipase 1 => H+ + sn-glycero-3-phosphocholine + palmitoleate  (cell envelope)
   Genes: PLB1 [YMR008C]
   Evidence: PMID 22345606

84. PC phospholipase B (1-18:0, 2-16:1), cell envelope (r_3036), EC 3.1.1.5
   H2O + phosphatidylcholine (1-18:0, 2-16:1) + 0.850937 Lysophospholipase 1 => H+ + palmitoleate + 1-acylglycerophosphocholine (18:0)  (cell envelope)
   Genes: PLB1 [YMR008C]
   Evidence: PMID 22345606

85. LPC phospholipase B (18:0), cell envelope (r_3044), EC 3.1.1.5
   H2O + 1-acylglycerophosphocholine (18:0) + 0.850937 Lysophospholipase 1 => H+ + sn-glycero-3-phosphocholine + stearate  (cell envelope)
   Genes: PLB1 [YMR008C]
   Evidence: PMID 22345606

86. PC phospholipase B (1-18:1, 2-16:1), cell envelope (r_3037), EC 3.1.1.5
   H2O + phosphatidylcholine (1-18:1, 2-16:1) + 0.850937 Lysophospholipase 1 => H+ + palmitoleate + 1-acylglycerophosphocholine (18:1)  (cell envelope)
   Genes: PLB1 [YMR008C]
   Evidence: PMID 22345606

87. LPC phospholipase B (18:1), cell envelope (r_3045), EC 3.1.1.5
   H2O + 1-acylglycerophosphocholine (18:1) + 1.07418 Lysophospholipase 1 => H+ + sn-glycero-3-phosphocholine + oleate  (cell envelope)
   Genes: PLB1 [YMR008C]
   Evidence: PMID 22345606

88. PC phospholipase B (1-16:0, 2-18:1), cell envelope (r_3038), EC 3.1.1.5
   H2O + phosphatidylcholine (1-16:0, 2-18:1) + 0.850937 Lysophospholipase 1 => H+ + 1-acylglycerophosphocholine (16:0) + oleate  (cell envelope)
   Genes: PLB1 [YMR008C]
   Evidence: PMID 22345606

89. PC phospholipase B (1-16:1, 2-18:1), cell envelope (r_3039), EC 3.1.1.5
   H2O + phosphatidylcholine (1-16:1, 2-18:1) + 0.850937 Lysophospholipase 1 => H+ + 1-acylglycerophosphocholine (16:1) + oleate  (cell envelope)
   Genes: PLB1 [YMR008C]
   Evidence: PMID 22345606

90. PC phospholipase B (1-18:0, 2-18:1), cell envelope (r_3040), EC 3.1.1.5
   H2O + phosphatidylcholine (1-18:0, 2-18:1) + 0.850937 Lysophospholipase 1 => H+ + 1-acylglycerophosphocholine (18:0) + oleate  (cell envelope)
   Genes: PLB1 [YMR008C]
   Evidence: PMID 22345606

91. PC phospholipase B (1-18:1, 2-18:1), cell envelope (r_3041), EC 3.1.1.5
   H2O + phosphatidylcholine (1-18:1, 2-18:1) + 0.850937 Lysophospholipase 1 => H+ + 1-acylglycerophosphocholine (18:1) + oleate  (cell envelope)
   Genes: PLB1 [YMR008C]
   Evidence: PMID 22345606

92. PI phospholipase B (1-16:0, 2-16:1), cell envelope (r_3070), EC 3.1.1.5
   1-phosphatidyl-1D-myo-inositol (1-16:0, 2-16:1) + H2O + 0.553462 Lysophospholipase 3 => H+ + palmitoleate + 1-acylglycerophosphoinositol (16:0)  (cell envelope)
   Genes: PLB3 [YOL011W]
   Evidence: PMID 22345606

93. LPI phospholipase B (16:0), cell envelope (r_3078), EC 3.1.1.5
   H2O + 1-acylglycerophosphoinositol (16:0) + 0.553462 Lysophospholipase 3 => 2 H+ + palmitate + 1-(sn-glycero-3-phospho)-1D-myo-inositol  (cell envelope)
   Genes: PLB3 [YOL011W]
   Evidence: PMID 22345606

94. PI phospholipase B (1-16:1, 2-16:1), cell envelope (r_3071), EC 3.1.1.5
   1-phosphatidyl-1D-myo-inositol (1-16:1, 2-16:1) + H2O + 0.553462 Lysophospholipase 3 => H+ + palmitoleate + 1-acylglycerophosphoinositol (16:1)  (cell envelope)
   Genes: PLB3 [YOL011W]
   Evidence: PMID 22345606

95. LPI phospholipase B (16:1), cell envelope (r_3079), EC 3.1.1.5
   H2O + 1-acylglycerophosphoinositol (16:1) + 0.553462 Lysophospholipase 3 => 2 H+ + palmitoleate + 1-(sn-glycero-3-phospho)-1D-myo-inositol  (cell envelope)
   Genes: PLB3 [YOL011W]
   Evidence: PMID 22345606

96. PI phospholipase B (1-18:0, 2-16:1), cell envelope (r_3072), EC 3.1.1.5
   1-phosphatidyl-1D-myo-inositol (1-18:0, 2-16:1) + H2O + 0.553462 Lysophospholipase 3 => H+ + palmitoleate + 1-acylglycerophosphoinositol (18:0)  (cell envelope)
   Genes: PLB3 [YOL011W]
   Evidence: PMID 22345606

97. LPI phospholipase B (18:0), cell envelope (r_3080), EC 3.1.1.5
   H2O + 1-acylglycerophosphoinositol (18:0) + 0.553462 Lysophospholipase 3 => 2 H+ + stearate + 1-(sn-glycero-3-phospho)-1D-myo-inositol  (cell envelope)
   Genes: PLB3 [YOL011W]
   Evidence: PMID 22345606

98. PI phospholipase B (1-18:1, 2-16:1), cell envelope (r_3073), EC 3.1.1.5
   1-phosphatidyl-1D-myo-inositol (1-18:1, 2-16:1) + H2O + 0.553462 Lysophospholipase 3 => H+ + palmitoleate + 1-acylglycerophosphoinositol (18:1)  (cell envelope)
   Genes: PLB3 [YOL011W]
   Evidence: PMID 22345606

99. LPI phospholipase B (18:1), cell envelope (r_3081), EC 3.1.1.5
   H2O + 1-acylglycerophosphoinositol (18:1) + 0.553462 Lysophospholipase 3 => 2 H+ + oleate + 1-(sn-glycero-3-phospho)-1D-myo-inositol  (cell envelope)
   Genes: PLB3 [YOL011W]
   Evidence: PMID 22345606

100. PI phospholipase B (1-16:0, 2-18:1), cell envelope (r_3074), EC 3.1.1.5
   1-phosphatidyl-1D-myo-inositol (1-16:0, 2-18:1) + H2O + 0.553462 Lysophospholipase 3 => H+ + oleate + 1-acylglycerophosphoinositol (16:0)  (cell envelope)
   Genes: PLB3 [YOL011W]
   Evidence: PMID 22345606

101. PI phospholipase B (1-16:1, 2-18:1), cell envelope (r_3075), EC 3.1.1.5
   1-phosphatidyl-1D-myo-inositol (1-16:1, 2-18:1) + H2O + 0.553462 Lysophospholipase 3 => H+ + oleate + 1-acylglycerophosphoinositol (16:1)  (cell envelope)
   Genes: PLB3 [YOL011W]
   Evidence: PMID 22345606

102. PI phospholipase B (1-18:0, 2-18:1), cell envelope (r_3076), EC 3.1.1.5
   1-phosphatidyl-1D-myo-inositol (1-18:0, 2-18:1) + H2O + 0.553462 Lysophospholipase 3 => H+ + oleate + 1-acylglycerophosphoinositol (18:0)  (cell envelope)
   Genes: PLB3 [YOL011W]
   Evidence: PMID 22345606

103. PI phospholipase B (1-18:1, 2-18:1), cell envelope (r_3077), EC 3.1.1.5
   1-phosphatidyl-1D-myo-inositol (1-18:1, 2-18:1) + H2O + 0.553462 Lysophospholipase 3 => H+ + oleate + 1-acylglycerophosphoinositol (18:1)  (cell envelope)
   Genes: PLB3 [YOL011W]
   Evidence: PMID 22345606

104. PC phospholipase D (1-16:0, 2-16:1), cell envelope (r_3104), EC 3.1.4.4
   H+ + phosphatidylcholine (1-16:0, 2-16:1) + H2O + 3.7805 Phospholipase D1 => choline + phosphatidate (1-16:0, 2-16:1)  (cell envelope)
   Genes: SPO14 [YKR031C]
   Evidence: PMID 22345606

105. PC phospholipase D (1-16:1, 2-16:1), cell envelope (r_3105), EC 3.1.4.4
   H+ + H2O + phosphatidylcholine (1-16:1, 2-16:1) + 3.7805 Phospholipase D1 => choline + phosphatidate (1-16:1, 2-16:1)  (cell envelope)
   Genes: SPO14 [YKR031C]
   Evidence: PMID 22345606

106. PC phospholipase D (1-18:0, 2-16:1), cell envelope (r_3106), EC 3.1.4.4
   H+ + H2O + phosphatidylcholine (1-18:0, 2-16:1) + 3.7805 Phospholipase D1 => choline + phosphatidate (1-18:0, 2-16:1)  (cell envelope)
   Genes: SPO14 [YKR031C]
   Evidence: PMID 22345606

107. PC phospholipase D (1-18:1, 2-16:1), cell envelope (r_3107), EC 3.1.4.4
   H+ + H2O + phosphatidylcholine (1-18:1, 2-16:1) + 3.7805 Phospholipase D1 => choline + phosphatidate (1-18:1, 2-16:1)  (cell envelope)
   Genes: SPO14 [YKR031C]
   Evidence: PMID 22345606

108. PC phospholipase D (1-16:0, 2-18:1), cell envelope (r_3108), EC 3.1.4.4
   H+ + H2O + phosphatidylcholine (1-16:0, 2-18:1) + 3.7805 Phospholipase D1 => choline + phosphatidate (1-16:0, 2-18:1)  (cell envelope)
   Genes: SPO14 [YKR031C]
   Evidence: PMID 22345606

109. PC phospholipase D (1-16:1, 2-18:1), cell envelope (r_3109), EC 3.1.4.4
   H+ + H2O + phosphatidylcholine (1-16:1, 2-18:1) + 3.7805 Phospholipase D1 => choline + phosphatidate (1-16:1, 2-18:1)  (cell envelope)
   Genes: SPO14 [YKR031C]
   Evidence: PMID 22345606

110. PC phospholipase D (1-18:0, 2-18:1), cell envelope (r_3110), EC 3.1.4.4
   H+ + H2O + phosphatidylcholine (1-18:0, 2-18:1) + 3.7805 Phospholipase D1 => choline + phosphatidate (1-18:0, 2-18:1)  (cell envelope)
   Genes: SPO14 [YKR031C]
   Evidence: PMID 22345606

111. PC phospholipase D (1-18:1, 2-18:1), cell envelope (r_3111), EC 3.1.4.4
   H+ + H2O + phosphatidylcholine (1-18:1, 2-18:1) + 3.7805 Phospholipase D1 => choline + phosphatidate (1-18:1, 2-18:1)  (cell envelope)
   Genes: SPO14 [YKR031C]
   Evidence: PMID 22345606

112. Putative esterase YMR210W (EC 3.1.1.-) (r_4309)
   H2O + 1-oleoyl-sn-glycerol + 0.279805 Monoacylglycerol lipase => glycerol + H+ + oleate  (cytoplasm)
   Genes: MGL2 [YMR210W]

113. ethanolamine kinase (iso1) (ETHAK_iso1), EC 2.7.1.32, 2.7.1.82
   ATP + ethanolamine + 1.75101 Ethanolamine kinase => ADP + H+ + O-phosphoethanolamine  (cytoplasm)
   Genes: EKI1 [YDR147W]
   Evidence: PMID 9506987
   KEGG R01468; MetaNetX MNXR97969